Pathway: Alanine, aspartate and glutamate metabolism - Rhodococcus sp. RDE2
KEGG pathway rhrd00250
Organism: Rhodococcus sp. RDE2 (Prokaryotes > Bacteria > Actinomycetota > Rhodococcus)
Derived from the reference map by orthology, which does not show that the pathway is active here.
Only part of this genome's gene assignments is listed here.
Class: Metabolism > Amino acid metabolism

GABA (gamma-Aminobutyrate) shunt (module M00027, partly present):
1. L-Glutamate => 4-Aminobutanoate. L-Glutamate <=> 4-Aminobutanoate + CO2 (R00261, EC 4.1.1.15). Catalysed by glutamate decarboxylase: gadB (RDE2_31890).
2. 4-Aminobutanoate <=> Succinate semialdehyde. 4-Aminobutanoate + 2-Oxoglutarate <=> Succinate semialdehyde + L-Glutamate (R01648, EC 2.6.1.19). Catalysed by 4-aminobutyrate aminotransferase: gabT (RDE2_05010).
3. Succinate semialdehyde => Succinate. Reaction R00713 or R00714.

Further reactions:
  L-Glutamate <=> Ammonia + 2-Oxoglutarate. L-Glutamate + NAD+ + H2O <=> 2-Oxoglutarate + Ammonia + NADH + H+ (R00243, EC 1.4.1.3). Catalysed by glutamate dehydrogenase (NAD(P)+): RDE2_15280.
  L-Glutamate <=> Ammonia + 2-Oxoglutarate. L-Glutamate + NADP+ + H2O <=> 2-Oxoglutarate + Ammonia + NADPH + H+ (R00248, EC 1.4.1.13, 1.4.1.3, 1.4.1.4). Catalysed by glutamate dehydrogenase (NAD(P)+): RDE2_15280; glutamate dehydrogenase (NADP+): RDE2_18020; glutamate synthase (NADPH) large chain: RDE2_00730, gltB (RDE2_16430); glutamate synthase (NADPH) small chain: RDE2_00740.
  L-Glutamine + 2-Oxoglutarate => L-Glutamate. 2 L-Glutamate + NADP+ <=> L-Glutamine + 2-Oxoglutarate + NADPH + H+ (R00114, EC 1.4.1.13). Catalysed by glutamate synthase (NADPH) large chain: RDE2_00730, gltB; glutamate synthase (NADPH) small chain: RDE2_00740.
  L-Glutamate => L-Glutamine. ATP + L-Glutamate + Ammonia <=> ADP + Orthophosphate + L-Glutamine (R00253, EC 6.3.1.2). Catalysed by glutamine synthetase: RDE2_30400, glnA (RDE2_30450).
  L-Glutamine => Ammonia + L-Glutamate. L-Glutamine + H2O <=> L-Glutamate + Ammonia (R00256, EC 3.5.1.2, 6.3.5.5). Catalysed by glutaminase: glsA (RDE2_49090); carbamoyl-phosphate synthase large subunit: carB (RDE2_21860); carbamoyl-phosphate synthase small subunit: carA (RDE2_21850); phosphoribosylformylglycinamidine synthase subunit PurQ / glutaminase: purQ (RDE2_06840).
  L-Glutamine => Carbamoyl phosphate. 2 ATP + L-Glutamine + HCO3- + H2O <=> 2 ADP + Orthophosphate + L-Glutamate + Carbamoyl phosphate (R00575, EC 6.3.5.5). Catalysed by carbamoyl-phosphate synthase large subunit: carB; carbamoyl-phosphate synthase small subunit: carA.
  L-Glutamine => D-Glucosamine 6-phosphate. L-Glutamine + D-Fructose 6-phosphate <=> L-Glutamate + D-Glucosamine 6-phosphate (R00768, EC 2.6.1.16). Catalysed by glutamine---fructose-6-phosphate transaminase (isomerizing): glmS (RDE2_34860).
  L-Glutamine => 5-Phosphoribosylamine. 5-Phosphoribosylamine + Diphosphate + L-Glutamate <=> L-Glutamine + 5-Phospho-alpha-D-ribose 1-diphosphate + H2O (R01072, EC 2.4.2.14). Catalysed by amidophosphoribosyltransferase: purF (RDE2_06960).
  (S)-1-Pyrroline-5-carboxylate <=> L-Glutamate. (S)-1-Pyrroline-5-carboxylate + NAD+ + 2 H2O <=> L-Glutamate + NADH + H+ (R00707, EC 1.2.1.88). Catalysed by RHH-type transcriptional regulator, proline utilization regulon repressor / proline dehydrogenase / delta 1-pyrroline-5-carboxylate dehydrogenase: RDE2_42000.
  (S)-1-Pyrroline-5-carboxylate <=> L-Glutamate. (S)-1-Pyrroline-5-carboxylate + NADP+ + 2 H2O <=> L-Glutamate + NADPH + H+ (R00708, EC 1.2.1.88). Catalysed by RHH-type transcriptional regulator, proline utilization regulon repressor / proline dehydrogenase / delta 1-pyrroline-5-carboxylate dehydrogenase: RDE2_42000.
  L-Alanine <=> Pyruvate. L-Alanine + 2-Oxoglutarate <=> Pyruvate + L-Glutamate (R00258, EC 2.6.1.2). Catalysed by alanine-synthesizing transaminase: RDE2_40270.
  L-Aspartate <=> L-Asparagine. ATP + L-Aspartate + L-Glutamine + H2O <=> AMP + Diphosphate + L-Asparagine + L-Glutamate (R00578, EC 6.3.5.4). Catalysed by asparagine synthase (glutamine-hydrolysing): asnB (RDE2_30250).
  L-Aspartate => N6-(1,2-Dicarboxyethyl)-AMP. GTP + IMP + L-Aspartate <=> GDP + Orthophosphate + N6-(1,2-Dicarboxyethyl)-AMP (R01135, EC 6.3.4.4). Catalysed by adenylosuccinate synthase: purA (RDE2_39040).
  N6-(1,2-Dicarboxyethyl)-AMP => Fumarate. N6-(1,2-Dicarboxyethyl)-AMP <=> Fumarate + AMP (R01083, EC 4.3.2.2). Catalysed by adenylosuccinate lyase: purB (RDE2_06410).
  L-Aspartate => N-Carbamoyl-L-aspartate. Carbamoyl phosphate + L-Aspartate <=> Orthophosphate + N-Carbamoyl-L-aspartate (R01397, EC 2.1.3.2). Catalysed by aspartate carbamoyltransferase catalytic subunit: pyrB (RDE2_21820).
  L-Aspartate => N-(L-Arginino)succinate. ATP + L-Citrulline + L-Aspartate <=> AMP + Diphosphate + N-(L-Arginino)succinate (R01954, EC 6.3.4.5). Catalysed by argininosuccinate synthase: argG (RDE2_27580).
  N-(L-Arginino)succinate => Fumarate. N-(L-Arginino)succinate <=> Fumarate + L-Arginine (R01086, EC 4.3.2.1). Catalysed by argininosuccinate lyase: argH (RDE2_27570).
